One subsystem of Lactobacillus aviarius strain UMNLAv1 (Tjmoutinho/Lactobacillus), a genome-scale metabolic model of Ligilactobacillus aviarius: 7 reactions and 6 genes.
The model file names no subsystems; reactions are grouped by the subsystem or pathway that their identifiers have in BiGG, VMH, KEGG or MetaCyc, so a group may be only a fragment of its pathway.

1. ATP:N-ribosylnicotinamide 5'-phosphotransferase, EC 2.7.1.22
   ATP + N-Ribosylnicotinamide ⇌ ADP + H+ + Nicotinamide ribonucleotide  (cytosol)
   Genes: 1606__SBML_DOT5SBML_DOT__peg_._1403

2. ATP:nicotinamide-nucleotide adenylyltransferase, EC 2.7.7.1, 2.7.7.18
   ATP + Nicotinamide ribonucleotide ⇌ NAD + PPi  (cytosol)
   Genes: 1606__SBML_DOT5SBML_DOT__peg_._1498

3. ATP:NAD+ 2'-phosphotransferase, EC 2.7.1.23
   ATP + NAD ⇌ NADP + ADP + H+  (cytosol)
   Genes: 1606__SBML_DOT5SBML_DOT__peg_._1365

4. Nicotinate-nucleotide:pyrophosphate phosphoribosyltransferase (carboxylating), EC 2.4.2.19
   H+ + PRPP + Quinolinate → CO2 + PPi + Nicotinate ribonucleotide  (cytosol)
   Genes: 1606__SBML_DOT5SBML_DOT__peg_._770

5. ATP:nicotinamide-nucleotide adenylyltransferase, EC 2.7.7.1, 2.7.7.18
   ATP + Nicotinate ribonucleotide ⇌ PPi + Deamido-NAD  (cytosol)
   Genes: 1606__SBML_DOT5SBML_DOT__peg_._1498 or 1606__SBML_DOT5SBML_DOT__peg_._1498

6. deamido-NAD+:ammonia ligase (AMP-forming), EC 6.3.1.5, 6.3.5.1
   ATP + NH3 + Deamido-NAD → NAD + PPi + AMP + 2 H+  (cytosol)
   Genes: 1606__SBML_DOT5SBML_DOT__peg_._1252

7. Nicotinate D-ribonucleotide:diphosphate phosphoribosyltransferase, EC 2.4.2.11
   PPi + Nicotinate ribonucleotide ⇌ PRPP + Niacin  (cytosol)
   Genes: 1606__SBML_DOT5SBML_DOT__peg_._1251

Genes: 1606__SBML_DOT5SBML_DOT__peg_._770, 1606__SBML_DOT5SBML_DOT__peg_._1498, 1606__SBML_DOT5SBML_DOT__peg_._1251, 1606__SBML_DOT5SBML_DOT__peg_._1403, 1606__SBML_DOT5SBML_DOT__peg_._1365, 1606__SBML_DOT5SBML_DOT__peg_._1252

Subsystem: Nicotinate and nicotinamide metabolism